AGORA2 Escherichia coli P0305260 9: Pentose and glucuronate interconversions
Organism: Escherichia coli P0305260 9
16 reactions and 15 genes.

reaction | equation | compartment | EC | gene rule | PMID
A5PISO: arabinose-5-phosphate isomerase | D-ribulose 5-phosphate(2-) ⇌ D-Arabinose 5-phosphate | cytosol | 5.3.1.13 | ECP03052609_RS17215 | -
ALTRH: altronate hydrolase | D-Altronate → 2-Dehydro-3-deoxy-D-gluconate + Water | cytosol | 4.2.1.7 | ECP03052609_RS16690 | -
DDGLK: 2-dehydro-3-deoxygluconokinase | 2-Dehydro-3-deoxy-D-gluconate + ATP → 2-Dehydro-3-deoxy-D-gluconate 6-phosphate + ADP + proton | cytosol | 2.7.1.178, 2.7.1.45 | ECP03052609_RS18865 | -
ARAI: L-arabinose isomerase | L-arabinose ⇌ L-Ribulose | cytosol | 5.3.1.4 | ECP03052609_RS00255 | -
GUI1: glucuronate isomerase (D-glucuronate) | D-glucuronate ⇌ D-Fructuronate | cytosol | 5.3.1.12 | ECP03052609_RS16695 | -
MANAO: Mannonate oxidoreductase | D-Mannonate + Nicotinamide adenine dinucleotide ⇌ D-Fructuronate + proton + Nicotinamide adenine dinucleotide - reduced | cytosol | 1.1.1.57 | ECP03052609_RS23460 or ECP03052609_RS08705 | -
GUI2: glucuronate isomerase (D-galacturonate) | D-Galacturonate ⇌ D-Tagaturonate | cytosol | 5.3.1.12 | ECP03052609_RS16695 | -
TAGURr: tagaturonate reductase | D-Altronate + Nicotinamide adenine dinucleotide ⇌ proton + Nicotinamide adenine dinucleotide - reduced + D-Tagaturonate | cytosol | 1.1.1.58 | ECP03052609_RS08585 | -
KG6PDC: 3-keto-L-gulonate 6-phosphate decarboxylase | 3-keto-L-gulonate-6-phosphate + proton → Carbon dioxide + L-Xylulose 5-phosphate | cytosol | 4.1.1.85 | ECP03052609_RS22675 | -
RB5PE: L-ribulose-5-phosphate 3-epimerase | L-Ribulose 5-phosphate ⇌ L-Xylulose 5-phosphate | cytosol | 5.1.3.22, 5.-.-.- | 1116083.3.3556_38.peg | -
MNNH: D-mannonate hydrolyase | D-Mannonate → 2-Dehydro-3-deoxy-D-gluconate + Water | cytosol | 4.2.1.8 | ECP03052609_RS23455 | -
RBP4E: L-ribulose-phosphate 4-epimerase | L-Ribulose 5-phosphate ⇌ D-xylulose 5-phosphate(2-) | cytosol | 5.1.3.4 | ECP03052609_RS00250 | -
RMK2: Rhamnulokinase | ATP + L-xylulose ⇌ ADP + proton + L-Xylulose 1-phosphate | cytosol | 2.7.1.5 | ECP03052609_RS21120 | -
XYLI1: xylose isomerase | aldehydo-D-xylose ⇌ D-xylulose | cytosol | 5.3.1.5 | ECP03052609_RS19090 | -
3DGUR: 3-Dehydro-L-gulonate:NAD+ 2-oxidoreductase | 3-dehydro-L-gulonate + Nicotinamide adenine dinucleotide phosphate ⇌ (4R,5S)-4,5,6-trihydroxy-2,3-dioxohexanoate + proton + Nicotinamide adenine dinucleotide phosphate - reduced | cytosol | 1.1.1.130 | ECP03052609_RS19145 | -
DOGULNR: 2,3 dioxo-L-gulonate reductase | (4R,5S)-4,5,6-trihydroxy-2,3-dioxohexanoate + proton + Nicotinamide adenine dinucleotide - reduced → 3-dehydro-L-gulonate + Nicotinamide adenine dinucleotide | cytosol | 1.1.1.- | ECP03052609_RS19145 | -